Transport, extracellular in Odoribacter splanchnicus 1651/6, DSM 20712
Subsystem of AGORA 1.03 Odoribacter splanchnicus 1651/6, DSM 20712, a genome-scale metabolic model of Odoribacter splanchnicus 1651/6, DSM 20712. It holds 95 reactions and 54 genes.

1. 1,2 diacylglycerol transport (extracellular to cytoplasm, n-C18:0)
   1,2-Diacyl-sn-glycerol (dioctadecanoyl, n-C18:0) [extracellular space] -> 1,2-Diacyl-sn-glycerol (dioctadecanoyl, n-C18:0) [cytosol]

2. 4-Hydroxybenzoate transport via proton symport
   4-hydroxybenzoate [extracellular space] + H+ [extracellular space] <-> 4-hydroxybenzoate [cytosol] + H+ [cytosol]

3. trans-4-hydroxy-L-proline transport
   trans-4-hydroxy-L-proline [extracellular space] + H+ [extracellular space] <-> trans-4-hydroxy-L-proline [cytosol] + H+ [cytosol]

4. Acetate Reversible Transport via Proton Symport
   acetate [extracellular space] + H+ [extracellular space] <-> acetate [cytosol] + H+ [cytosol]

5. Adenosine Transport Cnt3
   Adenosine [extracellular space] + H+ [extracellular space] <-> Adenosine [cytosol] + H+ [cytosol]
   Genes: 709991.5.peg.3517

6. Adenosylcobalamin transport via ABC system
   Adenosylcobalamin [extracellular space] + ATP [cytosol] + H2O [cytosol] -> Adenosylcobalamin [cytosol] + ADP [cytosol] + H+ [cytosol] + phosphate [cytosol]
   Genes: (709991.5.peg.2579 or 709991.5.peg.2180) and (709991.5.peg.2181 or 709991.5.peg.2578)

7. L-arabinose transport via ABC system, EC 3.6.3.17
   L-arabinose [extracellular space] + ATP [cytosol] + H2O [cytosol] -> ADP [cytosol] + L-arabinose [cytosol] + H+ [cytosol] + phosphate [cytosol]

8. L-arganine reversible transport via proton symport
   L-argininium(1+) [extracellular space] + H+ [extracellular space] <-> L-argininium(1+) [cytosol] + H+ [cytosol]

9. L-asparagine reversible transport via proton symport
   L-asparagine [extracellular space] + H+ [extracellular space] <-> L-asparagine [cytosol] + H+ [cytosol]

10. Butyrate Transport via Proton Symport, Reversible
   butyrate [extracellular space] + H+ [extracellular space] <-> butyrate [cytosol] + H+ [cytosol]

11. Calcium transport via proton antiport, irreversible
   calcium(2+) [extracellular space] + H+ [cytosol] -> calcium(2+) [cytosol] + H+ [extracellular space]

12. Cob(1)alamin transport via ABC system, EC 3.6.3.33
   ATP [cytosol] + Cob(I)alamin [extracellular space] + H2O [cytosol] -> ADP [cytosol] + Cob(I)alamin [cytosol] + H+ [cytosol] + phosphate [cytosol]
   Genes: 709991.5.peg.2641 and (709991.5.peg.2579 or 709991.5.peg.2180) and (709991.5.peg.2181 or 709991.5.peg.2578)

13. Cob(II)alamin transport via ABC system
   ATP [cytosol] + Cob(II)alamin [extracellular space] + H2O [cytosol] -> ADP [cytosol] + Cob(II)alamin [cytosol] + H+ [cytosol] + phosphate [cytosol]
   Genes: (709991.5.peg.2579 or 709991.5.peg.2180) and (709991.5.peg.2181 or 709991.5.peg.2578)

14. cadmium transport out via ABC system, EC 3.6.3.3, 3.6.3.46
   ATP [cytosol] + Cadmium [cytosol] + H2O [cytosol] -> ADP [cytosol] + Cadmium [extracellular space] + H+ [cytosol] + phosphate [cytosol]
   Genes: 709991.5.peg.2204 or 709991.5.peg.3677 or 709991.5.peg.3592

15. cadmium transport out via antiport, reversible
   Cadmium [cytosol] + H+ [extracellular space] + potassium [extracellular space] <-> Cadmium [extracellular space] + H+ [cytosol] + potassium [cytosol]
   Genes: 709991.5.peg.2720

16. potassium transport via uniport reversible (facilitated diffusion)
   potassium [extracellular space] <-> potassium [cytosol]
   Genes: 709991.5.peg.605 or 709991.5.peg.2459

17. potassium proton antiporter irreversible
   H+ [extracellular space] + potassium [cytosol] -> H+ [cytosol] + potassium [extracellular space]
   Genes: 709991.5.peg.1965 or (709991.5.peg.2110 or 709991.5.peg.3018) or (709991.5.peg.2109 or 709991.5.peg.3017) or 709991.5.peg.1964

18. Zinc transport out via antiport
   H+ [extracellular space] + potassium [extracellular space] + Zinc [cytosol] <-> H+ [cytosol] + potassium [cytosol] + Zinc [extracellular space]
   Genes: 709991.5.peg.2720

19. zinc transport via ABC system, EC 3.6.3.5
   ATP [cytosol] + H2O [cytosol] + Zinc [extracellular space] -> ADP [cytosol] + H+ [cytosol] + phosphate [cytosol] + Zinc [cytosol]
   Genes: 709991.5.peg.2309 and 709991.5.peg.2308 and 709991.5.peg.2310

20. L-cysteinylglycine transport via ABC system
   ATP [cytosol] + L-cysteinylglycine [extracellular space] + H2O [cytosol] -> ADP [cytosol] + L-cysteinylglycine [cytosol] + H+ [cytosol] + phosphate [cytosol]

21. CO2 Transporter via Diffusion
   CO2 [extracellular space] <-> CO2 [cytosol]

22. cobalt transport in/out via permease (no H+)
   Co2+ [cytosol] <-> Co2+ [extracellular space]
   Genes: 709991.5.peg.1741 or 709991.5.peg.2460

23. L-cysteine reversible transport via proton symport
   L-cysteine [extracellular space] + H+ [extracellular space] <-> L-cysteine [cytosol] + H+ [cytosol]

24. Cytidine Transport in via Proton Symport, Reversible
   Cytidine [extracellular space] + H+ [extracellular space] <-> Cytidine [cytosol] + H+ [cytosol]
   Genes: 709991.5.peg.3517

25. deoxyadenosine transport in via proton symport reversible
   2-deoxyadenosine [extracellular space] + H+ [extracellular space] <-> 2-deoxyadenosine [cytosol] + H+ [cytosol]
   Genes: 709991.5.peg.3517

26. deoxycytidine transport in via proton symport reversible
   Deoxycytidine [extracellular space] + H+ [extracellular space] <-> Deoxycytidine [cytosol] + H+ [cytosol]
   Genes: 709991.5.peg.3517

27. Dextrin uptake via ABC transporter
   ATP [cytosol] + Dextrin [extracellular space] + H2O [cytosol] -> ADP [cytosol] + Dextrin [cytosol] + H+ [cytosol] + phosphate [cytosol]

28. deoxyguanosine transport in via proton symport
   Deoxyguanosine [extracellular space] + H+ [extracellular space] -> Deoxyguanosine [cytosol] + H+ [cytosol]
   Genes: 709991.5.peg.3517

29. deoxyinosine transport in via proton symport
   Deoxyinosine [extracellular space] + H+ [extracellular space] -> Deoxyinosine [cytosol] + H+ [cytosol]
   Genes: 709991.5.peg.3517

30. deoxyuridine transport in via proton symport
   Deoxyuridine [extracellular space] + H+ [extracellular space] -> Deoxyuridine [cytosol] + H+ [cytosol]
   Genes: 709991.5.peg.3517

31. D-Lactate Transport via Proton Symport
   H+ [extracellular space] + (R)-lactate [extracellular space] <-> H+ [cytosol] + (R)-lactate [cytosol]

32. iron (II) transport via ABC system
   ATP [cytosol] + Fe2+ [extracellular space] + H2O [cytosol] -> ADP [cytosol] + Fe2+ [cytosol] + H+ [cytosol] + phosphate [cytosol]
   Genes: 709991.5.peg.2277

33. iron (III) transport via ABC system, EC 3.6.3.30
   ATP [cytosol] + Fe3+ [extracellular space] + H2O [cytosol] -> ADP [cytosol] + Fe3+ [cytosol] + H+ [cytosol] + phosphate [cytosol]

34. iron (III) dicitrate transport via ABC system
   ATP [cytosol] + 2 Citrate [extracellular space] + Fe3+ [extracellular space] + H2O [cytosol] -> ADP [cytosol] + 2 Citrate [cytosol] + Fe3+ [cytosol] + H+ [cytosol] + phosphate [cytosol]
   Genes: 709991.5.peg.3872 or 709991.5.peg.2960 or 709991.5.peg.3880

35. formate transport in via proton symport
   Formate [extracellular space] + H+ [extracellular space] <-> Formate [cytosol] + H+ [cytosol]

36. Glycoaldehydye reversible transport
   glycolaldehyde [extracellular space] <-> glycolaldehyde [cytosol]

37. D-glucose transport via ABC system, EC 3.6.3.17
   ATP [cytosol] + D-glucose [extracellular space] + H2O [cytosol] -> ADP [cytosol] + D-glucose [cytosol] + H+ [cytosol] + phosphate [cytosol]

38. L-glutamate transport via proton symport, reversible
   L-glutamate(1-) [extracellular space] + H+ [extracellular space] <-> L-glutamate(1-) [cytosol] + H+ [cytosol]
   Genes: 709991.5.peg.588

39. 4-aminobutyrate/glutamate antiport
   4-Aminobutanoate [cytosol] + L-glutamate(1-) [extracellular space] <-> 4-Aminobutanoate [extracellular space] + L-glutamate(1-) [cytosol]
   Genes: 709991.5.peg.1076 or 709991.5.peg.386

40. 4-aminobutyrate reversible transport in via proton symport, irreversible
   4-Aminobutanoate [extracellular space] + H+ [extracellular space] -> 4-Aminobutanoate [cytosol] + H+ [cytosol]

41. Glycine betaine transport via ABC system
   ATP [cytosol] + glycine betaine [extracellular space] + H2O [cytosol] -> ADP [cytosol] + glycine betaine [cytosol] + H+ [cytosol] + phosphate [cytosol]
   Genes: 709991.5.peg.3130

42. glycerol-3-phosphate transport in via proton symport
   Glycerol 3-phosphate [extracellular space] + H+ [extracellular space] <-> Glycerol 3-phosphate [cytosol] + H+ [cytosol]
   Genes: 709991.5.peg.3552 or 709991.5.peg.3556

43. Glycerol Transport via Channel
   Glycerol [cytosol] <-> Glycerol [extracellular space]
   Genes: 709991.5.peg.3544

44. Glycine Reversible Transport via Proton Symport
   Glycine [extracellular space] + H+ [extracellular space] <-> Glycine [cytosol] + H+ [cytosol]

45. H2O Transport via Diffusion
   H2O [extracellular space] <-> H2O [cytosol]

46. hydrogen transport
   Hydrogen [cytosol] <-> Hydrogen [extracellular space]

47. Hexadecanoate transport via proton symport
   H+ [extracellular space] + Hexadecanoate (n-C16:0) [extracellular space] -> H+ [cytosol] + Hexadecanoate (n-C16:0) [cytosol]
   Genes: 709991.5.peg.3469

48. Heme transport via ABC system, EC 3.6.3.41
   ATP [cytosol] + H2O [cytosol] + Protoheme [extracellular space] -> ADP [cytosol] + H+ [cytosol] + Protoheme [cytosol] + phosphate [cytosol]

49. Mercury (Hg+2) ABC transporter
   ATP [cytosol] + H2O [cytosol] + Hg2+ [cytosol] -> ADP [cytosol] + H+ [cytosol] + Hg2+ [extracellular space] + phosphate [cytosol]
   Genes: 709991.5.peg.2204 or 709991.5.peg.3677 or 709991.5.peg.3592

50. Indole-3-acetate transport in via proton symport reversible
   H+ [extracellular space] + indole-3-acetate [extracellular space] <-> H+ [cytosol] + indole-3-acetate [cytosol]

51. Indole transport via proton symport, reversible
   H+ [extracellular space] + Indole [extracellular space] <-> H+ [cytosol] + Indole [cytosol]

52. Inosine Transport in via Proton Symport, Reversible
   H+ [extracellular space] + Inosine [extracellular space] <-> H+ [cytosol] + Inosine [cytosol]
   Genes: 709991.5.peg.3517

53. Isobutyrate transport via proton symport
   H+ [extracellular space] + Isobutyrate, 2-Methylpropanoate [extracellular space] <-> H+ [cytosol] + Isobutyrate, 2-Methylpropanoate [cytosol]

54. Isocaproate transport via proton symport
   H+ [extracellular space] + Isocaproate [extracellular space] <-> H+ [cytosol] + Isocaproate [cytosol]

55. Isovalerate transport via proton symport
   H+ [extracellular space] + Isovalerate, 3-Methylbutanoate [extracellular space] <-> H+ [cytosol] + Isovalerate, 3-Methylbutanoate [cytosol]

56. lactose transport via ABC system (import)
   ATP [cytosol] + H2O [cytosol] + Lactose [extracellular space] -> ADP [cytosol] + H+ [cytosol] + Lactose [cytosol] + phosphate [cytosol]

57. L-leucine reversible transport via proton symport
   H+ [extracellular space] + L-leucine [extracellular space] <-> H+ [cytosol] + L-leucine [cytosol]

58. L-lysine reversible transport via proton symport
   H+ [extracellular space] + L-lysinium(1+) [extracellular space] <-> H+ [cytosol] + L-lysinium(1+) [cytosol]

59. L-malate reversible transport via proton symport
   H+ [extracellular space] + (S)-malate(2-) [extracellular space] <-> H+ [cytosol] + (S)-malate(2-) [cytosol]

60. mannose transport via ABC transporter
   ATP [cytosol] + H2O [cytosol] + D-Mannose [extracellular space] -> ADP [cytosol] + H+ [cytosol] + D-Mannose [cytosol] + phosphate [cytosol]

61. L-methionine-S-oxide reductase, reversible
   L-Methionine Sulfoxide + Reduced thioredoxin <-> H2O + L-methionine + Oxidized thioredoxin  (cytosol)
   Genes: 709991.5.peg.324

62. L-methionine reversible transport via proton symport
   H+ [extracellular space] + L-methionine [extracellular space] <-> H+ [cytosol] + L-methionine [cytosol]

63. manganese transport in via proton symport
   H+ [extracellular space] + Mn2+ [extracellular space] -> H+ [cytosol] + Mn2+ [cytosol]
   Genes: 709991.5.peg.2587

64. Nicotinic acid transport by proton symport reversible
   H+ [cytosol] + Nicotinate [cytosol] <-> H+ [extracellular space] + Nicotinate [extracellular space]

65. Sodium Proton Antiporter (H:Na Is 1:1)
   H+ [extracellular space] + Sodium [cytosol] <-> H+ [cytosol] + Sodium [extracellular space]
   Genes: (709991.5.peg.2682 and (709991.5.peg.2279 or 709991.5.peg.592)) or 709991.5.peg.325 or (709991.5.peg.2279 or 709991.5.peg.592)

66. Transport of Ammonium ion
   Ammonium [extracellular space] <-> Ammonium [cytosol]

67. O2 Transport (Diffusion)
   O2 [extracellular space] <-> O2 [cytosol]

68. Octadecanoate transport via proton symport
   H+ [extracellular space] + octadecanoate (n-C18:0) [extracellular space] -> H+ [cytosol] + octadecanoate (n-C18:0) [cytosol]
   Genes: 709991.5.peg.3469

69. Lead (Pb+2) ABC transporter
   ATP [cytosol] + H2O [cytosol] + Lead [cytosol] -> ADP [cytosol] + H+ [cytosol] + Lead [extracellular space] + phosphate [cytosol]
   Genes: 709991.5.peg.2204 or 709991.5.peg.3677 or 709991.5.peg.3592

70. phosphate transport via ABC system, EC 3.6.3.27
   ATP [cytosol] + H2O [cytosol] + phosphate [extracellular space] -> ADP [cytosol] + H+ [cytosol] + 2 phosphate [cytosol]
   Genes: (709991.5.peg.2154 or 709991.5.peg.1281) and (709991.5.peg.1283 or 709991.5.peg.2152) and (709991.5.peg.2153 or 709991.5.peg.1282) and (709991.5.peg.2151 or 709991.5.peg.1284)

71. PIt7ir
   3 Sodium [extracellular space] + phosphate [extracellular space] -> 3 Sodium [cytosol] + phosphate [cytosol]
   Genes: 709991.5.peg.2541

72. Propionate transport via proton symport reversible
   H+ [cytosol] + propionate [cytosol] <-> H+ [extracellular space] + propionate [extracellular space]

73. L-proline transport via ABC system
   ATP [cytosol] + H2O [cytosol] + L-proline [extracellular space] -> ADP [cytosol] + H+ [cytosol] + phosphate [cytosol] + L-proline [cytosol]
   Genes: 709991.5.peg.3130

74. Transport of Pyridoxamine via Diffusion
   Pyridoxamine [extracellular space] <-> Pyridoxamine [cytosol]
   Genes: 709991.5.peg.3274

75. Transport of Pyridoxine via Diffusion
   Pyridoxine [extracellular space] <-> Pyridoxine [cytosol]
   Genes: 709991.5.peg.3274

76. Transport of Pyridoxal
   Pyridoxal [extracellular space] <-> Pyridoxal [cytosol]
   Genes: 709991.5.peg.3274

77. L-serine reversible transport via proton symport
   H+ [extracellular space] + L-serine [extracellular space] <-> H+ [cytosol] + L-serine [cytosol]

78. Siroheme transport via ABC system
   ATP [cytosol] + H2O [cytosol] + Siroheme [extracellular space] -> ADP [cytosol] + H+ [cytosol] + phosphate [cytosol] + Siroheme [cytosol]

79. sulfate transport in via proton symport
   H+ [extracellular space] + sulfate [extracellular space] <-> H+ [cytosol] + sulfate [cytosol]
   Genes: 709991.5.peg.3272

80. spermidine transport via ABC system, EC 3.6.3.31
   ATP [cytosol] + H2O [cytosol] + Spermidine [extracellular space] -> ADP [cytosol] + H+ [cytosol] + phosphate [cytosol] + Spermidine [cytosol]

81. succinate transport via proton symport
   H+ [extracellular space] + Succinate [extracellular space] <-> H+ [cytosol] + Succinate [cytosol]

82. Thymidine Transport in via Proton Symport Reversible
   H+ [extracellular space] + Thymidine [extracellular space] <-> H+ [cytosol] + Thymidine [cytosol]
   Genes: 709991.5.peg.3517

83. L-threonine reversible transport via proton symport
   H+ [extracellular space] + L-threonine [extracellular space] <-> H+ [cytosol] + L-threonine [cytosol]

84. L-tryptophan reversible transport via proton symport
   H+ [extracellular space] + L-tryptophan [extracellular space] <-> H+ [cytosol] + L-tryptophan [cytosol]

85. Tetradecanoate transport via proton symport
   H+ [extracellular space] + tetradecanoate (n-C14:0) [extracellular space] -> H+ [cytosol] + tetradecanoate (n-C14:0) [cytosol]
   Genes: 709991.5.peg.3469

86. Tetradecanoate (Transport)
   tetradecanoate (n-C14:0) [extracellular space] <-> tetradecanoate (n-C14:0) [cytosol]

87. Urea Transport via Facilitate Diffusion
   Urea [extracellular space] <-> Urea [cytosol]
   Genes: 709991.5.peg.1307

88. Uridine Transport in via Proton Symport Reversible
   H+ [extracellular space] + Uridine [extracellular space] <-> H+ [cytosol] + Uridine [cytosol]
   Genes: 709991.5.peg.3517

89. L-valine reversible transport via proton symport
   H+ [extracellular space] + L-valine [extracellular space] <-> H+ [cytosol] + L-valine [cytosol]

90. Major Facilitator (Mfs) Tcdb:2.A.18.6.3
   L-glutamate(1-) [extracellular space] + Sodium [extracellular space] -> L-glutamate(1-) [cytosol] + Sodium [cytosol]
   Genes: 709991.5.peg.588

91. Major Facilitator(MFS) TCDB:2.A.1.14.6
   Chloride [extracellular space] <-> Chloride [cytosol]
   Genes: 709991.5.peg.1050

92. Copper transport via ABC system, EC 3.6.3.4
   ATP [cytosol] + Cu2+ [extracellular space] + H2O [cytosol] -> ADP [cytosol] + Cu2+ [cytosol] + H+ [cytosol] + phosphate [cytosol]
   Genes: 709991.5.peg.2204 or 709991.5.peg.3677 or 709991.5.peg.3592

93. Copper export via ATPase, EC 3.6.3, 3.6.3.4
   ATP [cytosol] + Cu2+ [cytosol] + H2O [cytosol] -> ADP [cytosol] + Cu2+ [extracellular space] + H+ [cytosol] + phosphate [cytosol]
   Genes: 709991.5.peg.2204 or 709991.5.peg.3677 or 709991.5.peg.3592

94. magnesium transport via ABC system, EC 3.6.3.2
   ATP [cytosol] + H2O [cytosol] + magnesium [extracellular space] -> ADP [cytosol] + H+ [cytosol] + magnesium [cytosol] + phosphate [cytosol]

95. magnesium transport in/out via permease (no H+)
   magnesium [cytosol] <-> magnesium [extracellular space]
   Genes: 709991.5.peg.1741 or 709991.5.peg.2460

Genes: 709991.5.peg.3517, 709991.5.peg.2579, 709991.5.peg.2180, 709991.5.peg.2181, 709991.5.peg.2578, 709991.5.peg.2641, 709991.5.peg.2204, 709991.5.peg.3677, 709991.5.peg.3592, 709991.5.peg.2720, 709991.5.peg.1741, 709991.5.peg.2460, 709991.5.peg.2277, 709991.5.peg.3872, 709991.5.peg.2960, 709991.5.peg.3880, 709991.5.peg.1076, 709991.5.peg.386, 709991.5.peg.588, 709991.5.peg.3130, 709991.5.peg.3552, 709991.5.peg.3556, 709991.5.peg.3544, 709991.5.peg.3469, 709991.5.peg.605, 709991.5.peg.2459, 709991.5.peg.1965, 709991.5.peg.2110, 709991.5.peg.3018, 709991.5.peg.2109, 709991.5.peg.3017, 709991.5.peg.1964, 709991.5.peg.324, 709991.5.peg.2587, 709991.5.peg.2682, 709991.5.peg.2279, 709991.5.peg.592, 709991.5.peg.325, 709991.5.peg.2154, 709991.5.peg.1281, 709991.5.peg.1283, 709991.5.peg.2152, 709991.5.peg.2153, 709991.5.peg.1282, 709991.5.peg.2151, 709991.5.peg.1284, 709991.5.peg.2541, 709991.5.peg.3274, 709991.5.peg.3272, 709991.5.peg.1307, 709991.5.peg.2309, 709991.5.peg.2308, 709991.5.peg.2310, 709991.5.peg.1050